HOT1A3_RAST_annotation_gapfill_model_SEED_model (wosnat/HOT1A3-model): Naphthalene degradation
Organism: an organism or community that the file does not name
9 reactions and 9 genes.
The model file names no subsystems; reactions are grouped by the subsystem or pathway that their identifiers have in BiGG, VMH, KEGG or MetaCyc, so a group may be only a fragment of its pathway.

reaction | equation | compartment | EC | gene rule | PMID
rxn04723_c0: rxn04723 | H2O + NAD + 3-Methylsalicylaldehyde <=> NADH + 2 H+ + 3-Methylsalicylate | cytosol_0 | 1.2.1.- | ACZ81_RS12305 or ACZ81_RS06525 | -
rxn03484_c0: 3E 4 2 hydroxyphenyl 2 oxobut 3 enoate hydro lyase | Pyruvate + Salicylaldehyde <=> H2O + trans-O-Hydroxybenzylidenepyruvate | cytosol_0 | 4.1.2.45, 4.2.1.- | ACZ81_RS09985 | -
rxn03485_c0: 2 hydroxy 2H chromene 2 carboxylate 3E 4 2 hydroxyphenyl 2 oxobut 3 enoate isomerase | trans-O-Hydroxybenzylidenepyruvate <=> 2-Hydroxychromene-2-carboxylate | cytosol_0 | 5.3.99.-, 5.99.1.4 | ACZ81_RS06385 | -
rxn04736_c0: 2 naphthylmethanol NAD plus oxidoreductase | NAD + (2-Naphthyl)methanol <=> NADH + H+ + 2-Naphthaldehyde | cytosol_0 | 1.1.1.1 | ACZ81_RS02770 or ACZ81_RS07000 or ACZ81_RS08955 or ACZ81_RS15785 or ACZ81_RS01595 | -
rxn04737_c0: rxn04737 | H2O + NAD + 2-Naphthaldehyde <=> NADH + 2 H+ + 2-Naphthoic acid | cytosol_0 | 1.2.1.- | ACZ81_RS06525 or ACZ81_RS12305 | -
rxn02107_c0: salicylaldehyde:NAD+ oxidoreductase | H2O + NAD + Salicylaldehyde <=> NADH + 2 H+ + SALC | cytosol_0 | 1.2.1.-, 1.2.1.65 | ACZ81_RS12305 or ACZ81_RS06525 | -
rxn04726_c0: 1 hydroxymethylnaphthalene NAD plus oxidoreductase | NAD + 1-Naphthalenemethanol <=> NADH + H+ + 1-Naphthaldehyde | cytosol_0 | 1.1.1.1 | ACZ81_RS08955 or ACZ81_RS15785 or ACZ81_RS01595 or ACZ81_RS02770 or ACZ81_RS07000 | -
rxn04727_c0: rxn04727 | H2O + NAD + 1-Naphthaldehyde <=> NADH + 2 H+ + 1-Naphthoic acid | cytosol_0 | 1.2.1.- | ACZ81_RS12305 or ACZ81_RS06525 | -
rxn04744_c0: rxn04744 | H2O + NAD + 4-Hydroxymethylsalicylaldehyde <=> NADH + 2 H+ + 4-Hydroxymethylsalicylate | cytosol_0 | 1.2.1.- | ACZ81_RS06525 or ACZ81_RS12305 | -

Genes: ACZ81_RS12305, ACZ81_RS06525, ACZ81_RS09985, ACZ81_RS02770, ACZ81_RS07000, ACZ81_RS08955, ACZ81_RS15785, ACZ81_RS01595, ACZ81_RS06385